A KEGG organism pathway
Organism: Paenibacillus polymyxa Sb3-1 (Prokaryotes > Bacteria > Bacilli > Paenibacillus)
The steps and any description are KEGG's general ones. This genome's genes are matched to them by orthology.

Reactions:
- L-Selenocysteine => L-Alanine + Hydrogen selenide. L-Selenocysteine + Reduced acceptor <=> Hydrogen selenide + L-Alanine + Acceptor (R03599, EC 4.4.1.16). Catalysed by cysteine desulfurase / selenocysteine lyase: RE92_04140.
- Selenate => Adenylyl selenate. ATP + Selenate <=> Diphosphate + Adenylyl selenate (R04929, EC 2.7.7.4). Catalysed by sulfate adenylyltransferase: sat (RE92_14990).
- L-Selenocysteine => L-Selenocystathionine. O-Phosphorylhomoserine + L-Selenocysteine <=> L-Selenocystathionine + Orthophosphate (R04944, EC 2.5.1.48). Catalysed by cystathionine gamma-synthase: RE92_04640.
- L-Selenocystathionine => Selenohomocysteine. L-Selenocystathionine + H2O <=> Selenohomocysteine + Ammonia + Pyruvate (R04941, EC 4.4.1.13). Catalysed by cysteine-S-conjugate beta-lyase: RE92_04635.
- Selenohomocysteine => L-Selenomethionine. Selenohomocysteine + 5-Methyltetrahydropteroyltri-L-glutamate <=> L-Selenomethionine + Tetrahydropteroyltri-L-glutamate (R09365, EC 2.1.1.13, 2.1.1.14). Catalysed by 5-methyltetrahydrofolate--homocysteine methyltransferase: RE92_23035; 5-methyltetrahydropteroyltriglutamate--homocysteine methyltransferase: RE92_13425; methionine synthase / methylenetetrahydrofolate reductase (NADH): RE92_21240.
- L-Selenomethionine => Selenomethionyl-tRNA(Met). ATP + L-Selenomethionine + tRNA(Met) <=> AMP + Diphosphate + Selenomethionyl-tRNA(Met) (R04773, EC 6.1.1.10). Catalysed by methionyl-tRNA synthetase: RE92_21505.
- L-Selenocysteine => L-Selenocystathionine. O-Succinyl-L-homoserine + L-Selenocysteine <=> L-Selenocystathionine + Succinate (R04946, EC 2.5.1.48). Catalysed by cystathionine gamma-synthase: RE92_04640.
- Selenite => Hydrogen selenide. Hydrogen selenide + 3 NADP+ + 3 H2O <=> Selenite + 3 NADPH + 5 H+ (R03596, EC 1.8.1.9). Catalysed by thioredoxin reductase (NADPH): RE92_01775, RE92_10810, RE92_15795.
- Methylselenic acid => Methaneselenol. 2 NADPH + 2 H+ + Methylselenic acid <=> 2 NADP+ + 2 H2O + Methaneselenol (R09372, EC 1.8.1.9). Catalysed by thioredoxin reductase (NADPH): RE92_01775, RE92_10810, RE92_15795.

The pathway described above: Selenocompound metabolism - Paenibacillus polymyxa Sb3-1
KEGG pathway ppoy00450
Class: Metabolism > Metabolism of other amino acids
